Automatically generated model for Zebrafish-Liver-wt - Zebrafish-Liver-wt (SimonLammmm/ad-pd-retinoid): Steroid biosynthesis
Organism: an organism or community that the file does not name
7 reactions.
The model file names no subsystems; reactions are grouped by the subsystem or pathway that their identifiers have in BiGG, VMH, KEGG or MetaCyc, so a group may be only a fragment of its pathway.

reaction | equation | compartment | EC | gene rule | PMID
Acyl-CoA:cholesterol O-acyltransferase [endoplasmic reticulum membrane] | Acyl-CoA [cytoplasm] + Chsterol c [endoplasmic reticulum membrane] <-> CoA [cytoplasm] + Xolest hs c [membrane] | several | 2.3.1.26 | - | -
(S)-2,3-Epoxysqualene mutase (cyclizing, lanosterol-forming) [endoplasmic reticulum membrane] | (S)-2,3-Epoxysqualene [membrane] -> Lanosterol C30H50O [endoplasmic reticulum lumen] | several | 5.4.99.7 | - | -
Lanosterol,NADPH:oxygen oxidoreductase (14-methyl cleaving) [endoplasmic reticulum membrane] | 3 NADPH [cytoplasm] + 3 O2 [cytoplasm] + 3 H+ [cytoplasm] + Lanosterol C30H50O [endoplasmic reticulum lumen] -> 4 H2O [cytoplasm] + 3 NADP+ [cytoplasm] + Formate [cytoplasm] + 4,4-Dimethyl-5alpha-cholesta-8,14,24-trien-3beta-ol [membrane] | several | 1.14.13.70 | - | -
4,4-dimethyl-5a-cholesta-8,24-dien-3b-ol:NADP+ D14-oxidoreductase [endoplasmic reticulum membrane] | NADPH [cytoplasm] + H+ [cytoplasm] + 4,4-Dimethyl-5alpha-cholesta-8,14,24-trien-3beta-ol [membrane] -> NADP+ [cytoplasm] + 14-Demethyllanosterol [membrane] | several | 1.3.1.70 | - | -
5alpha-cholest-7-en-3beta-ol, NADH:oxygen 5-oxidoreductase [endoplasmic reticulum membrane] | NADH [cytoplasm] + O2 [cytoplasm] + H+ [cytoplasm] + Lthstrl r [membrane] -> 2 H2O [cytoplasm] + NAD+ [cytoplasm] + Cholesta-5,7-dien-3beta-ol [membrane] | several | 1.14.21.6 | - | -
5alpha-cholest-7-en-3beta-ol, NADPH:oxygen 5-oxidoreductase [endoplasmic reticulum membrane] | NADPH [cytoplasm] + O2 [cytoplasm] + H+ [cytoplasm] + Lthstrl r [membrane] -> 2 H2O [cytoplasm] + NADP+ [cytoplasm] + Cholesta-5,7-dien-3beta-ol [membrane] | several | 1.14.21.6 | - | -
[endoplasmic reticulum membrane] | NADP+ [cytoplasm] + 4alpha-Methylzymosterol-4-carboxylate [membrane] <-> NADPH [cytoplasm] + CO2 [cytoplasm] + H+ [cytoplasm] + 4-Methylzymosterol intermediate 2 C28H44O [membrane] | several | 1.1.1.170 | - | -